One subsystem of Gut microbiome atlas model msp_0852, a genome-scale metabolic model of Absiella dolichum (metagenomic species pangenome msp_0852): 11 reactions.
The model file names no subsystems; reactions are grouped by the subsystem or pathway that their identifiers have in BiGG, VMH, KEGG or MetaCyc, so a group may be only a fragment of its pathway.

1. UDP-N-acetylmuramoyl-L-alanyl-D-glutamyl-L-lysine:alanyl-D-alanine, EC 6.3.2.10
   ATP + Ala-Ala + UDP-N-acetylmuramoyl-L-alanyl-D-glutamyl-L-lysine => ADP + Phosphate + H+ + UDP-N-acetylmuramoyl-L-alanyl-D-glutamyl-L-lysyl-D-alanyl-D-alanine  (cytosol)

2. UDP-N-acetylmuramoyl-L-alanyl-D-glutamyl-L-lysine:alanyl-D-alanine, EC 6.3.2.10
   ATP + Ala-Ala + UDP-N-acetylmuramoyl-L-alanyl-gamma-D-glutamyl-L-lysine => ADP + Phosphate + H+ + UDPMurAc(oyl-L-Ala-D-gamma-Glu-L-Lys-D-Ala-D-Ala)  (cytosol)

3. UDPMurAc(oyl-L-Ala-D-gamma-Glu-L-Lys-D-Ala-D-Ala):undecaprenyl-, EC 2.7.8.13
   Undecaprenylphosphate + UDPMurAc(oyl-L-Ala-D-gamma-Glu-L-Lys-D-Ala-D-Ala) <=> UMP + MurAc(oyl-L-Ala-D-gamma-Glu-L-Lys-D-Ala-D-Ala)-diphospho- undecaprenol  (cytosol)

4. UDPMurAc(oyl-L-Ala-D-gamma-Glu-L-Lys-D-Ala-D-Ala):undecaprenyl-, EC 2.7.8.13
   Undecaprenylphosphate + UDP-N-acetylmuramoyl-L-alanyl-D-glutamyl-6-carboxy-L-lysyl-D-alanyl- D-alanine <=> UMP + Undecaprenyl-diphospho-N-acetylmuramoyl-L-alanyl-D-glutamyl-meso-2-6-diaminopimeloyl-D-alanyl-D-alanine  (cytosol)

5. UDP-N-acetylglucosamine-N-acetylmuramyl-(pentapeptide)pyrophosphoryl-undecaprenol N-acetylglucosamine transferase, EC 2.4.1.227
   UDP-N-acetylglucosamine + Undecaprenyl-diphospho-N-acetylmuramoyl-L-alanyl-D-glutamyl-meso-2-6-diaminopimeloyl-D-alanyl-D-alanine <=> UDP + Undecaprenyl-diphospho-N-acetylmuramoyl--N-acetylglucosamine-L-ala-D-glu-meso-2-6-diaminopimeloyl-D-ala-D-ala  (cytosol)

6. UDP-N-acetylglucosamine-N-acetylmuramyl-(pentapeptide)pyrophosphoryl-undecaprenol N-acetylglucosamine transferase, EC 2.4.1.227
   UDP-N-acetylglucosamine + MurAc(oyl-L-Ala-D-gamma-Glu-L-Lys-D-Ala-D-Ala)-diphospho- undecaprenol <=> UDP + Undecaprenyl-diphospho-N-acetylmuramoyl-(N-acetylglucosamine)-L-alanyl-gamma-D-glutamyl-L-lysyl-D-alanyl-D-alanine  (cytosol)

7. Undecaprenyl-diphospho-N-acetylmuramoyl-(N-acetylglucosamine)-, EC 6.3.1.2
   ATP + NH3 + Undecaprenyl-diphospho-N-acetylmuramoyl-(N-acetylglucosamine)-L-alanyl-gamma-D-glutamyl-L-lysyl-D-alanyl-D-alanine => ADP + Phosphate + H+ + Undecaprenyl-diphospho-N-acetylmuramoyl-(N-acetylglucosamine)-L-alanyl-D-isoglutaminyl-L-lysyl-D-alanyl-D-alanine  (cytosol)

8. L-alanyl-tRNA:undecaprenyl-diphospho-N-acetylmuramoyl-(N-acetylglucosamine)-L-alanyl-gamma-D-glutamyl-L-lysyl-D-alanyl-D-alanine N6-alanyltransferase, EC 2.3.2.10
   Undecaprenyl-diphospho-N-acetylmuramoyl-(N-acetylglucosamine)-L-alanyl-gamma-D-glutamyl-L-lysyl-D-alanyl-D-alanine + L-Alanyl-tRNA <=> tRNA(Ala) + Undecaprenyl-diphospho-N-acetylmuramoyl-(N-acetylglucosamine)-L-alanyl-gamma-D-glutamyl-L-lysyl-(L-alanyl)-D-alanyl-D-alanine  (cytosol)

9. ATP:undecaprenol phosphotransferase, EC 2.7.1.66
   ATP + Undecaprenol => ADP + Undecaprenylphosphate  (cytosol)

10. Undecaprenyl-diphosphate phosphohydrolase, EC 3.6.1.27
   H2O + Bactoprenyl diphosphate => Phosphate + H+ + Undecaprenylphosphate  (cytosol)

11. glycyl-tRNA:undecaprenyl-diphospho-N-acetylmuramoyl-(N-acetylglucosamine)-L-alanyl-D-isoglutaminyl-L-lysyl-(glycyl)-D-alanyl-D-alanine glycyltransferase, EC 2.3.2.-
   2 Glycyl-tRNA(Gly) + Und-PP-MurNAc-(GlcNAc)-L-Ala-D-isoglutaminyl-L-Lys-(Gly)-D-Ala-D-Ala <=> 2 tRNA(Gly) + Und-PP-MurNAc-(GlcNAc)-L-Ala-D-isoglutaminyl-L-Lys-(Gly)3-D-Ala-D-Ala  (cytosol)

Subsystem: Peptidoglycan biosynthesis